A KEGG organism pathway
Organism: Ornithodoros turicata (relapsing fever tick) (Eukaryotes > Animals > other Arthropods > Chelicerates)
Derived from the reference map by orthology, which does not show that the pathway is active here.
Only part of this genome's gene assignments is listed here. (part 1 of 2)

Reaction sequence 1 (genes listed for only part of it)
1) 5-Phospho-alpha-D-ribose 1-diphosphate + L-Glutamine <=> 5-Phosphoribosylamine. 5-Phosphoribosylamine + Diphosphate + L-Glutamate <=> L-Glutamine + 5-Phospho-alpha-D-ribose 1-diphosphate + H2O (R01072, EC 2.4.2.14). Catalysed by amidophosphoribosyltransferase: 135394983.
2) 5-Phosphoribosylamine <=> 5'-Phosphoribosylglycinamide. ATP + 5-Phosphoribosylamine + Glycine <=> ADP + Orthophosphate + 5'-Phosphoribosylglycinamide (R04144, EC 6.3.4.13). Catalysed by phosphoribosylamine--glycine ligase / phosphoribosylglycinamide formyltransferase / phosphoribosylformylglycinamidine cyclo-ligase: Gart (135401282).
3) 5'-Phosphoribosylglycinamide <=> 5'-Phosphoribosyl-N-formylglycinamide. 10-Formyltetrahydrofolate + 5'-Phosphoribosylglycinamide <=> Tetrahydrofolate + 5'-Phosphoribosyl-N-formylglycinamide (R04325, EC 2.1.2.2). Catalysed by phosphoribosylamine--glycine ligase / phosphoribosylglycinamide formyltransferase / phosphoribosylformylglycinamidine cyclo-ligase: Gart.
4) 5'-Phosphoribosyl-N-formylglycinamide <=> 2-(Formamido)-N1-(5'-phosphoribosyl)acetamidine. ATP + 5'-Phosphoribosyl-N-formylglycinamide + L-Glutamine + H2O <=> ADP + Orthophosphate + 2-(Formamido)-N1-(5'-phosphoribosyl)acetamidine + L-Glutamate (R04463, EC 6.3.5.3). Catalysed by phosphoribosylformylglycinamidine synthase: Pfas (135394839).
5) 2-(Formamido)-N1-(5'-phosphoribosyl)acetamidine <=> Aminoimidazole ribotide. ATP + 2-(Formamido)-N1-(5'-phosphoribosyl)acetamidine <=> ADP + Orthophosphate + Aminoimidazole ribotide (R04208, EC 6.3.3.1). Catalysed by phosphoribosylamine--glycine ligase / phosphoribosylglycinamide formyltransferase / phosphoribosylformylglycinamidine cyclo-ligase: Gart.
6) Aminoimidazole ribotide <=> 5-Carboxyamino-1-(5-phospho-D-ribosyl)imidazole. Reaction R07404.
7) 5-Carboxyamino-1-(5-phospho-D-ribosyl)imidazole <=> 1-(5-Phospho-D-ribosyl)-5-amino-4-imidazolecarboxylate. Reaction R07405.
- Alternative to steps 6-7: Aminoimidazole ribotide <=> 1-(5-Phospho-D-ribosyl)-5-amino-4-imidazolecarboxylate. 1-(5-Phospho-D-ribosyl)-5-amino-4-imidazolecarboxylate <=> Aminoimidazole ribotide + CO2 (R04209, EC 4.1.1.21). Catalysed by phosphoribosylaminoimidazole carboxylase / phosphoribosylaminoimidazole-succinocarboxamide synthase: Paics (135394985).
8) 1-(5-Phospho-D-ribosyl)-5-amino-4-imidazolecarboxylate <=> 1-(5'-Phosphoribosyl)-5-amino-4-(N-succinocarboxamide)-imidazole. ATP + 1-(5-Phospho-D-ribosyl)-5-amino-4-imidazolecarboxylate + L-Aspartate <=> ADP + Orthophosphate + 1-(5'-Phosphoribosyl)-5-amino-4-(N-succinocarboxamide)-imidazole (R04591, EC 6.3.2.6). Catalysed by phosphoribosylaminoimidazole carboxylase / phosphoribosylaminoimidazole-succinocarboxamide synthase: Paics.
9) 1-(5'-Phosphoribosyl)-5-amino-4-(N-succinocarboxamide)-imidazole <=> 1-(5'-Phosphoribosyl)-5-amino-4-imidazolecarboxamide. 1-(5'-Phosphoribosyl)-5-amino-4-(N-succinocarboxamide)-imidazole <=> Fumarate + 1-(5'-Phosphoribosyl)-5-amino-4-imidazolecarboxamide (R04559, EC 4.3.2.2). Catalysed by adenylosuccinate lyase: Adsl (135391365).
10) 1-(5'-Phosphoribosyl)-5-amino-4-imidazolecarboxamide <=> 1-(5'-Phosphoribosyl)-5-formamido-4-imidazolecarboxamide. 10-Formyltetrahydrofolate + 1-(5'-Phosphoribosyl)-5-amino-4-imidazolecarboxamide <=> Tetrahydrofolate + 1-(5'-Phosphoribosyl)-5-formamido-4-imidazolecarboxamide (R04560, EC 2.1.2.3). Catalysed by phosphoribosylaminoimidazolecarboxamide formyltransferase / IMP cyclohydrolase: 135386381.
11) 1-(5'-Phosphoribosyl)-5-formamido-4-imidazolecarboxamide <=> IMP. IMP + H2O <=> 1-(5'-Phosphoribosyl)-5-formamido-4-imidazolecarboxamide (R01127, EC 3.5.4.10). Catalysed by phosphoribosylaminoimidazolecarboxamide formyltransferase / IMP cyclohydrolase: 135386381.

Reaction sequence 2
1) ADP <=> dADP. dADP + Thioredoxin disulfide + H2O <=> Thioredoxin + ADP (R02017, EC 1.17.4.1). Catalysed by ribonucleoside-diphosphate reductase subunit M1: RnrL (135394761); ribonucleoside-diphosphate reductase subunit M2: RnrS (135398851).
2) dADP <=> dATP. ATP + dADP <=> ADP + dATP (R01137, EC 2.7.4.6). Catalysed by nucleoside-diphosphate kinase: 135393308.
3) New starting compound: GDP <=> dGDP. dGDP + Thioredoxin disulfide + H2O <=> GDP + Thioredoxin (R02019, EC 1.17.4.1). Catalysed by ribonucleoside-diphosphate reductase subunit M1: RnrL; ribonucleoside-diphosphate reductase subunit M2: RnrS.
4) dGDP <=> dGTP. ATP + dGDP <=> ADP + dGTP (R01857, EC 2.7.4.6). Catalysed by nucleoside-diphosphate kinase: 135393308.
5) New starting compound: CDP <=> dCDP. dCDP + Thioredoxin disulfide + H2O <=> Thioredoxin + CDP (R02024, EC 1.17.4.1). Catalysed by ribonucleoside-diphosphate reductase subunit M1: RnrL; ribonucleoside-diphosphate reductase subunit M2: RnrS.
6) dCDP <=> dCTP. ATP + dCDP <=> ADP + dCTP (R02326, EC 2.7.4.6). Catalysed by nucleoside-diphosphate kinase: 135393308.
7) New starting compound: UDP <=> dUDP. dUDP + Thioredoxin disulfide + H2O <=> Thioredoxin + UDP (R02018, EC 1.17.4.1). Catalysed by ribonucleoside-diphosphate reductase subunit M1: RnrL; ribonucleoside-diphosphate reductase subunit M2: RnrS.
8) dUDP <=> dUTP. ATP + dUDP <=> ADP + dUTP (R02331, EC 2.7.4.6). Catalysed by nucleoside-diphosphate kinase: 135393308.

Reaction sequence 3
1) Uracil <=> 5,6-Dihydrouracil. 5,6-Dihydrouracil + NADP+ <=> Uracil + NADPH + H+ (R00978, EC 1.3.1.2). Catalysed by dihydropyrimidine dehydrogenase (NADP+): su(r) (135391115).
2) 5,6-Dihydrouracil <=> 3-Ureidopropionate. 5,6-Dihydrouracil + H2O <=> 3-Ureidopropionate (R02269, EC 3.5.2.2). Catalysed by dihydropyrimidinase: 135391276.
3) 3-Ureidopropionate <=> beta-Alanine. 3-Ureidopropionate + H2O <=> beta-Alanine + CO2 + Ammonia (R00905, EC 3.5.1.6). Catalysed by beta-ureidopropionase: 135370516.
4) New starting compound: Thymine <=> (R)-5,6-Dihydrothymine. (R)-5,6-Dihydrothymine + NADP+ <=> Thymine + NADPH + H+ (R01415, EC 1.3.1.2). Catalysed by dihydropyrimidine dehydrogenase (NADP+): su(r).
5) (R)-5,6-Dihydrothymine <=> (R)-3-Ureidoisobutyrate. (R)-5,6-Dihydrothymine + H2O <=> (R)-3-Ureidoisobutyrate (R03055, EC 3.5.2.2). Catalysed by dihydropyrimidinase: 135391276.
6) (R)-3-Ureidoisobutyrate <=> (R)-3-Amino-2-methylpropanoate. (R)-3-Ureidoisobutyrate + H2O <=> (R)-3-Amino-2-methylpropanoate + CO2 + Ammonia (R04666, EC 3.5.1.6). Catalysed by beta-ureidopropionase: 135370516.

Reaction sequence 4
1) IMP <=> Xanthosine 5'-phosphate. IMP + NAD+ + H2O <=> Xanthosine 5'-phosphate + NADH + H+ (R01130, EC 1.1.1.205). Catalysed by IMP dehydrogenase: ras (135388322).
2) Xanthosine 5'-phosphate <=> GMP. ATP + Xanthosine 5'-phosphate + Ammonia <=> AMP + Diphosphate + GMP (R01230, EC 6.3.5.2). Catalysed by GMP synthase (glutamine-hydrolysing): bur (135370910). Alternatively: ATP + Xanthosine 5'-phosphate + L-Glutamine + H2O <=> AMP + Diphosphate + GMP + L-Glutamate (R01231, EC 6.3.5.2). Catalysed by GMP synthase (glutamine-hydrolysing): bur.
3) GMP <=> GDP. ATP + GMP <=> ADP + GDP (R00332, EC 2.7.4.8). Catalysed by guanylate kinase: 135377496.
4) GDP <=> GTP. ATP + GDP <=> ADP + GTP (R00330, EC 2.7.4.6). Catalysed by nucleoside-diphosphate kinase: 135393308.

Reaction sequence 5 (genes listed for only part of it)
1) Oxaloacetate + Acetyl-CoA <=> Citrate. Citrate + CoA <=> Acetyl-CoA + H2O + Oxaloacetate (R00351, EC 2.3.3.1). Catalysed by citrate synthase: kdn (135367147).
2) Citrate <=> Isocitrate. Citrate <=> cis-Aconitate + H2O (R01325, EC 4.2.1.3). Catalysed by aconitate hydratase: 135375169, 135386275. Then: Isocitrate <=> cis-Aconitate + H2O (R01900, EC 4.2.1.3). Catalysed by aconitate hydratase: 135375169, 135386275. Alternatively: Citrate <=> Isocitrate (R01324, EC 4.2.1.3). Catalysed by aconitate hydratase: 135375169, 135386275.
3) Isocitrate <=> 2-Oxoglutarate. Reaction R01899 then R00268 or R00267 or R00709.

Reaction sequence 6
1) GDP-mannose <=> GDP-4-dehydro-6-deoxy-D-mannose. GDP-mannose <=> GDP-4-dehydro-6-deoxy-D-mannose + H2O (R00888, EC 4.2.1.47). Catalysed by GDPmannose 4,6-dehydratase: Gmd (135377667).
2) GDP-4-dehydro-6-deoxy-D-mannose <=> GDP-L-fucose. GDP-L-fucose + NADP+ <=> GDP-4-dehydro-6-deoxy-D-mannose + NADPH + H+ (R05692, EC 1.1.1.271). Catalysed by GDP-L-fucose synthase: Gmer (135401536).

Reaction sequence 7 (genes listed for only part of it)
1) Acetyl-CoA + Oxaloacetate <=> Citrate. Reaction R00351 (kdn), as in step 1 of reaction sequence 5.
2) Citrate <=> Isocitrate. Reaction R01325 (135375169, 135386275), as in step 2 of reaction sequence 5. Then: Reaction R01900 (135375169, 135386275), as in step 2 of reaction sequence 5. Alternatively: Reaction R01324 (135375169, 135386275), as in step 2 of reaction sequence 5.
3) Isocitrate <=> 2-Oxoglutarate. Reaction R01899 then R00268 or R00267 or R00709.
4) 2-Oxoglutarate + Enzyme N6-(lipoyl)lysine => [Dihydrolipoyllysine-residue succinyltransferase] S-succinyldihydrolipoyllysine. 2-Oxoglutarate + Thiamin diphosphate <=> 3-Carboxy-1-hydroxypropyl-ThPP + CO2 (R00621, EC 1.2.4.2). Catalysed by 2-oxoglutarate dehydrogenase E1 component: Nc73EF (135368409). Then: 3-Carboxy-1-hydroxypropyl-ThPP + Enzyme N6-(lipoyl)lysine <=> [Dihydrolipoyllysine-residue succinyltransferase] S-succinyldihydrolipoyllysine + Thiamin diphosphate (R03316, EC 1.2.4.2). Catalysed by 2-oxoglutarate dehydrogenase E1 component: Nc73EF. Alternatively: 2-Oxoglutarate + Enzyme N6-(lipoyl)lysine <=> [Dihydrolipoyllysine-residue succinyltransferase] S-succinyldihydrolipoyllysine + CO2 (R01700, EC 1.2.4.2). Catalysed by 2-oxoglutarate dehydrogenase E1 component: Nc73EF.
5) [Dihydrolipoyllysine-residue succinyltransferase] S-succinyldihydrolipoyllysine => Succinyl-CoA + Enzyme N6-(dihydrolipoyl)lysine. Reaction R02570.
6) Enzyme N6-(dihydrolipoyl)lysine <=> Enzyme N6-(lipoyl)lysine. Enzyme N6-(dihydrolipoyl)lysine + NAD+ <=> Enzyme N6-(lipoyl)lysine + NADH + H+ (R07618, EC 1.8.1.4). Catalysed by dihydrolipoyl dehydrogenase: 135388288.
7) Succinyl-CoA <=> Succinate. GTP + Succinate + CoA <=> GDP + Orthophosphate + Succinyl-CoA (R00432, EC 6.2.1.4). Catalysed by succinyl-CoA synthetase alpha subunit: Scsalpha1 (135377345). Alternatively: ITP + Succinate + CoA <=> IDP + Orthophosphate + Succinyl-CoA (R00727, EC 6.2.1.4). Catalysed by succinyl-CoA synthetase alpha subunit: Scsalpha1.
8) Succinate <=> Fumarate. Quinone + Succinate <=> Hydroquinone + Fumarate (R02164, EC 1.3.5.1). Catalysed by succinate dehydrogenase (ubiquinone) flavoprotein subunit: SdhA (135394257); succinate dehydrogenase (ubiquinone) iron-sulfur subunit: 135371029.
9) Fumarate <=> (S)-Malate. (S)-Malate <=> Fumarate + H2O (R01082, EC 4.2.1.2). Catalysed by fumarate hydratase, class II: 135397299.
10) (S)-Malate <=> Oxaloacetate. (S)-Malate + NAD+ <=> Oxaloacetate + NADH + H+ (R00342, EC 1.1.1.37). Catalysed by malate dehydrogenase: Mdh1 (135397416); malate dehydrogenase: Mdh2 (135371099).

Reaction sequence 8 (genes listed for only part of it)
1) Oxaloacetate <=> Phosphoenolpyruvate. GTP + Oxaloacetate <=> GDP + Phosphoenolpyruvate + CO2 (R00431, EC 4.1.1.32). Catalysed by phosphoenolpyruvate carboxykinase (GTP): 135377797. Alternatively: ITP + Oxaloacetate <=> IDP + Phosphoenolpyruvate + CO2 (R00726, EC 4.1.1.32). Catalysed by phosphoenolpyruvate carboxykinase (GTP): 135377797.
2) Phosphoenolpyruvate <=> 2-Phospho-D-glycerate. 2-Phospho-D-glycerate <=> Phosphoenolpyruvate + H2O (R00658, EC 4.2.1.11). Catalysed by enolase 1/2/3: Eno (135371205).
3) 2-Phospho-D-glycerate <=> 3-Phospho-D-glycerate. Reaction R01518.
4) 3-Phospho-D-glycerate <=> 3-Phospho-D-glyceroyl phosphate. Reaction R01512.
5) 3-Phospho-D-glyceroyl phosphate <=> D-Glyceraldehyde 3-phosphate. D-Glyceraldehyde 3-phosphate + Orthophosphate + NAD+ <=> 3-Phospho-D-glyceroyl phosphate + NADH + H+ (R01061, EC 1.2.1.12). Catalysed by glyceraldehyde 3-phosphate dehydrogenase (phosphorylating): 135370848.
6) D-Glyceraldehyde 3-phosphate <=> Glycerone phosphate (R01015, EC 5.3.1.1). Catalysed by triosephosphate isomerase (TIM): Tpi (135371051).
7) Glycerone phosphate + D-Glyceraldehyde 3-phosphate <=> D-Fructose 1,6-bisphosphate. D-Fructose 1,6-bisphosphate <=> Glycerone phosphate + D-Glyceraldehyde 3-phosphate (R01068, EC 4.1.2.13). Catalysed by fructose-bisphosphate aldolase, class I: Ald1 (135371134).
8) D-Fructose 1,6-bisphosphate <=> D-Fructose 6-phosphate. D-Fructose 1,6-bisphosphate + H2O <=> D-Fructose 6-phosphate + Orthophosphate (R00762, EC 3.1.3.11). Catalysed by fructose-1,6-bisphosphatase I: fbp (135388766).

Reaction sequence 9 (genes listed for only part of it)
1) alpha-D-Glucose <=> alpha-D-Glucose 6-phosphate. Reaction R01786 or R02189 or R09085.
2) alpha-D-Glucose 6-phosphate <=> D-Fructose 6-phosphate (R13199, EC 5.3.1.9). Catalysed by glucose-6-phosphate isomerase: Pgi (135377967).
3) D-Fructose 6-phosphate <=> D-Fructose 1,6-bisphosphate. Reaction R00756 or R05805.
4) D-Fructose 1,6-bisphosphate <=> Glycerone phosphate + D-Glyceraldehyde 3-phosphate. Reaction R01068 (Ald1), as in step 7 of reaction sequence 8.
5) Glycerone phosphate <=> D-Glyceraldehyde 3-phosphate. Reaction R01015 (Tpi), as in step 6 of reaction sequence 8.
6) D-Glyceraldehyde 3-phosphate <=> 3-Phospho-D-glyceroyl phosphate. Reaction R01061 (135370848), as in step 5 of reaction sequence 8.
7) 3-Phospho-D-glyceroyl phosphate <=> 3-Phospho-D-glycerate. Reaction R01512.
8) 3-Phospho-D-glycerate <=> 2-Phospho-D-glycerate. Reaction R01518.
9) 2-Phospho-D-glycerate <=> Phosphoenolpyruvate. Reaction R00658 (Eno), as in step 2 of reaction sequence 8.
10) Phosphoenolpyruvate <=> Pyruvate. ATP + Pyruvate <=> ADP + Phosphoenolpyruvate (R00200, EC 2.7.1.40). Catalysed by pyruvate kinase: 135385568.

Reaction sequence 10 (genes listed for only part of it)
1) 1-Phosphatidyl-D-myo-inositol <=> 1-Phosphatidyl-1D-myo-inositol 4-phosphate. ATP + 1-Phosphatidyl-D-myo-inositol <=> ADP + 1-Phosphatidyl-1D-myo-inositol 4-phosphate (R03361, EC 2.7.1.67). Catalysed by phosphatidylinositol 4-kinase B: fwd (135400706).
2) 1-Phosphatidyl-1D-myo-inositol 4-phosphate <=> 1-Phosphatidyl-D-myo-inositol 4,5-bisphosphate. ATP + 1-Phosphatidyl-1D-myo-inositol 4-phosphate <=> ADP + 1-Phosphatidyl-D-myo-inositol 4,5-bisphosphate (R03469, EC 2.7.1.68). Catalysed by 1-phosphatidylinositol-4-phosphate 5-kinase: 135385566.
3) 1-Phosphatidyl-D-myo-inositol 4,5-bisphosphate <=> D-myo-Inositol 1,4,5-trisphosphate. 1-Phosphatidyl-D-myo-inositol 4,5-bisphosphate + H2O <=> D-myo-Inositol 1,4,5-trisphosphate + 1,2-Diacyl-sn-glycerol (R03435, EC 3.1.4.11). Catalysed by phosphatidylinositol phospholipase C, gamma-1: sl (135378051).
4) D-myo-Inositol 1,4,5-trisphosphate <=> 1D-myo-Inositol 1,3,4,5-tetrakisphosphate. Reaction R03433.

Reaction sequence 11 (genes listed for only part of it)
1) L-Histidine <=> Urocanate. L-Histidine <=> Urocanate + Ammonia (R01168, EC 4.3.1.3). Catalysed by histidine ammonia-lyase: 135368442.
2) Urocanate <=> 4-Imidazolone-5-propanoate. 4-Imidazolone-5-propanoate <=> Urocanate + H2O (R02914, EC 4.2.1.49). Catalysed by urocanate hydratase: 135400358.
3) 4-Imidazolone-5-propanoate <=> N-Formimino-L-glutamate. Reaction R02288.
4) N-Formimino-L-glutamate <=> N-Formyl-L-glutamate. Reaction R02286.
5) N-Formyl-L-glutamate <=> L-Glutamate. Reaction R00525.
- Alternative to steps 4-5: N-Formimino-L-glutamate <=> L-Glutamate. 5-Formiminotetrahydrofolate + L-Glutamate <=> Tetrahydrofolate + N-Formimino-L-glutamate (R02287, EC 2.1.2.5). Catalysed by glutamate formiminotransferase / formiminotetrahydrofolate cyclodeaminase: 135366942.

Reaction sequence 12 (genes listed for only part of it)
1) IMP <=> N6-(1,2-Dicarboxyethyl)-AMP. Reaction R01135.
2) N6-(1,2-Dicarboxyethyl)-AMP <=> AMP. N6-(1,2-Dicarboxyethyl)-AMP <=> Fumarate + AMP (R01083, EC 4.3.2.2). Catalysed by adenylosuccinate lyase: Adsl.
3) AMP => ADP. Reaction R00127 or R00333.
4) ADP <=> ATP. ATP + NDP <=> ADP + Nucleoside triphosphate (R00331, EC 2.7.4.6). Catalysed by nucleoside-diphosphate kinase: 135393308.

Reaction sequence 13 (genes listed for only part of it)
1) beta-D-Glucose 6-phosphate <=> D-Glucono-1,5-lactone 6-phosphate. Reaction R02736 or R10907.
2) D-Glucono-1,5-lactone 6-phosphate <=> 6-Phospho-D-gluconate. Reaction R02035.
3) 6-Phospho-D-gluconate <=> D-Ribulose 5-phosphate. 6-Phospho-D-gluconate + NADP+ <=> D-Ribulose 5-phosphate + CO2 + NADPH + H+ (R01528, EC 1.1.1.44). Catalysed by 6-phosphogluconate dehydrogenase: Pgd (135369909). Alternatively: 6-Phospho-D-gluconate + NAD+ <=> D-Ribulose 5-phosphate + CO2 + NADH + H+ (R10221, EC 1.1.1.343). Catalysed by 6-phosphogluconate dehydrogenase: Pgd.

Reaction sequence 14 (genes listed for only part of it)
1) GMP <=> Guanosine. GMP + H2O <=> Guanosine + Orthophosphate (R01227, EC 3.1.3.5). Catalysed by 5'-nucleotidase: 135378466.
2) Guanosine <=> Guanine. Guanosine + Orthophosphate <=> Guanine + alpha-D-Ribose 1-phosphate (R02147, EC 2.4.2.1). Catalysed by purine-nucleoside phosphorylase: 135378436.
3) Guanine <=> Xanthine. Reaction R01676.
4) Xanthine <=> Urate. Reaction R02103 or R02107.

Reaction sequence 15 (genes listed for only part of it)
1) Betaine <=> N,N-Dimethylglycine. Betaine + L-Homocysteine <=> N,N-Dimethylglycine + L-Methionine (R02821, EC 2.1.1.5). Catalysed by betaine-homocysteine S-methyltransferase: 135388817.
2) N,N-Dimethylglycine <=> Sarcosine. Reaction R01565.
3) Sarcosine <=> Glycine. Sarcosine + Tetrahydrofolate + Electron-transferring flavoprotein <=> Glycine + 5,10-Methylenetetrahydrofolate + Reduced electron-transferring flavoprotein (R00611, EC 1.5.8.3). Catalysed by sarcosine dehydrogenase: Sardh (135368272).

Further reactions
- (S)-3-Hydroxyhexadecanoyl-CoA <=> 3-Oxopalmitoyl-CoA. (S)-3-Hydroxyhexadecanoyl-CoA + NAD+ <=> 3-Oxopalmitoyl-CoA + NADH + H+ (R04737, EC 1.1.1.35). Catalysed by 3-hydroxyacyl-CoA dehydrogenase: 135368557.
- 3-Oxopalmitoyl-CoA <=> Tetradecanoyl-CoA + Acetyl-CoA. Tetradecanoyl-CoA + Acetyl-CoA <=> CoA + 3-Oxopalmitoyl-CoA (R03991, EC 2.3.1.16). Catalysed by acetyl-CoA acyltransferase 2: yip2 (135390913).
- (S)-3-Hydroxytetradecanoyl-CoA <=> 3-Oxotetradecanoyl-CoA. (S)-3-Hydroxytetradecanoyl-CoA + NAD+ <=> 3-Oxotetradecanoyl-CoA + NADH (R04739, EC 1.1.1.35). Catalysed by 3-hydroxyacyl-CoA dehydrogenase: 135368557.
- 3-Oxotetradecanoyl-CoA <=> Lauroyl-CoA + Acetyl-CoA. Lauroyl-CoA + Acetyl-CoA <=> CoA + 3-Oxotetradecanoyl-CoA (R03858, EC 2.3.1.16). Catalysed by acetyl-CoA acyltransferase 2: yip2.
- (S)-3-Hydroxydodecanoyl-CoA <=> 3-Oxododecanoyl-CoA. (S)-3-Hydroxydodecanoyl-CoA + NAD+ <=> 3-Oxododecanoyl-CoA + NADH + H+ (R04741, EC 1.1.1.35). Catalysed by 3-hydroxyacyl-CoA dehydrogenase: 135368557.
- 3-Oxododecanoyl-CoA <=> Decanoyl-CoA + Acetyl-CoA. Decanoyl-CoA + Acetyl-CoA <=> CoA + 3-Oxododecanoyl-CoA (R04742, EC 2.3.1.16). Catalysed by acetyl-CoA acyltransferase 2: yip2.
- (S)-Hydroxydecanoyl-CoA <=> 3-Oxodecanoyl-CoA. (S)-Hydroxydecanoyl-CoA + NAD+ <=> 3-Oxodecanoyl-CoA + NADH + H+ (R04743, EC 1.1.1.35). Catalysed by 3-hydroxyacyl-CoA dehydrogenase: 135368557.
- 3-Oxodecanoyl-CoA <=> Octanoyl-CoA + Acetyl-CoA. Octanoyl-CoA + Acetyl-CoA <=> CoA + 3-Oxodecanoyl-CoA (R03778, EC 2.3.1.16). Catalysed by acetyl-CoA acyltransferase 2: yip2.
- (S)-3-Hydroxyoctanoyl-CoA <=> 3-Oxooctanoyl-CoA. (S)-3-Hydroxyoctanoyl-CoA + NAD+ <=> 3-Oxooctanoyl-CoA + NADH + H+ (R04745, EC 1.1.1.35). Catalysed by 3-hydroxyacyl-CoA dehydrogenase: 135368557.
- 3-Oxooctanoyl-CoA <=> Hexanoyl-CoA + Acetyl-CoA. Hexanoyl-CoA + Acetyl-CoA <=> CoA + 3-Oxooctanoyl-CoA (R04747, EC 2.3.1.16). Catalysed by acetyl-CoA acyltransferase 2: yip2.
- Hexanoyl-CoA <=> trans-Hex-2-enoyl-CoA. Hexanoyl-CoA + FAD <=> trans-Hex-2-enoyl-CoA + FADH2 (R04751, EC 1.3.8.1). Catalysed by butyryl-CoA dehydrogenase: Arc42 (135370960).
- (S)-Hydroxyhexanoyl-CoA <=> 3-Oxohexanoyl-CoA. (S)-Hydroxyhexanoyl-CoA + NAD+ <=> 3-Oxohexanoyl-CoA + NADH + H+ (R04748, EC 1.1.1.35). Catalysed by 3-hydroxyacyl-CoA dehydrogenase: 135368557.
- 3-Oxohexanoyl-CoA <=> Butanoyl-CoA + Acetyl-CoA. Acetyl-CoA + Butanoyl-CoA <=> CoA + 3-Oxohexanoyl-CoA (R01177, EC 2.3.1.16). Catalysed by acetyl-CoA acyltransferase 2: yip2.
- Butanoyl-CoA <=> Crotonoyl-CoA. Butanoyl-CoA + FAD <=> FADH2 + Crotonoyl-CoA (R01175, EC 1.3.8.1). Catalysed by butyryl-CoA dehydrogenase: Arc42.
- (S)-3-Hydroxybutanoyl-CoA <=> Acetoacetyl-CoA. (S)-3-Hydroxybutanoyl-CoA + NAD+ <=> Acetoacetyl-CoA + NADH + H+ (R01975, EC 1.1.1.35). Catalysed by 3-hydroxyacyl-CoA dehydrogenase: 135368557.
- Acetoacetyl-CoA <=> Acetyl-CoA. 2 Acetyl-CoA <=> CoA + Acetoacetyl-CoA (R00238, EC 2.3.1.16). Catalysed by acetyl-CoA acyltransferase 2: yip2.
- 3alpha,7alpha,12alpha-Trihydroxy-5beta-24-oxocholestanoyl-CoA <=> Choloyl-CoA. Propanoyl-CoA + Choloyl-CoA <=> CoA + 3alpha,7alpha,12alpha-Trihydroxy-5beta-24-oxocholestanoyl-CoA (R03719, EC 2.3.1.176). Catalysed by sterol carrier protein 2: 135368221.
- 3alpha,7alpha-Dihydroxy-5beta-24-oxocholestanoyl-CoA <=> Chenodeoxycholoyl-CoA. Propanoyl-CoA + Chenodeoxycholoyl-CoA <=> CoA + 3alpha,7alpha-Dihydroxy-5beta-24-oxocholestanoyl-CoA (R04811, EC 2.3.1.176). Catalysed by sterol carrier protein 2: 135368221.
- Acetyl-CoA <=> Malonyl-CoA. ATP + Acetyl-CoA + HCO3- <=> ADP + Orthophosphate + Malonyl-CoA (R00742, EC 6.4.1.2). Catalysed by acetyl-CoA carboxylase / biotin carboxylase 1: ACC (135401577).
- Propanoyl-CoA <=> (S)-Methylmalonyl-CoA. ATP + Propanoyl-CoA + HCO3- <=> ADP + Orthophosphate + (S)-Methylmalonyl-CoA (R01859, EC 6.4.1.3). Catalysed by propionyl-CoA carboxylase beta subunit: 135366731.
- (R)-Methylmalonyl-CoA <=> Succinyl-CoA (R00833, EC 5.4.99.2). Catalysed by methylmalonyl-CoA mutase: 135387816.
- Pyruvate <=> Oxaloacetate. ATP + Pyruvate + HCO3- <=> ADP + Orthophosphate + Oxaloacetate (R00344, EC 6.4.1.1). Catalysed by pyruvate carboxylase: PCB (135396615).
- Citrate <=> Acetyl-CoA. ATP + Citrate + CoA <=> ADP + Orthophosphate + Acetyl-CoA + Oxaloacetate (R00352, EC 2.3.3.8). Catalysed by ATP citrate (pro-S)-lyase: ATPCL (135367206).
- 2-Oxoglutarate <=> L-Glutamate. L-Glutamate + NADP+ + H2O <=> 2-Oxoglutarate + Ammonia + NADPH + H+ (R00248, EC 1.4.1.3). Catalysed by glutamate dehydrogenase (NAD(P)+): Gdh (135368758).
- D-Erythrose 4-phosphate + Glycerone phosphate <=> Sedoheptulose 1,7-bisphosphate. Sedoheptulose 1,7-bisphosphate <=> Glycerone phosphate + D-Erythrose 4-phosphate (R01829, EC 4.1.2.13). Catalysed by fructose-bisphosphate aldolase, class I: Ald1.
- S-Adenosyl-L-methionine <=> S-Adenosylmethioninamine. S-Adenosyl-L-methionine + H+ <=> S-Adenosylmethioninamine + CO2 (R00178, EC 4.1.1.50). Catalysed by S-adenosylmethionine decarboxylase: SamDC (135401088).
- 1,2-Dihydroxy-5-(methylthio)pent-1-en-3-one <=> 4-Methylthio-2-oxobutanoic acid. 1,2-Dihydroxy-5-(methylthio)pent-1-en-3-one + Oxygen <=> 4-Methylthio-2-oxobutanoic acid + Formate (R07364, EC 1.13.11.54). Catalysed by 1,2-dihydroxy-3-keto-5-methylthiopentene dioxygenase: Adi1 (135393864).
- 4-Methylthio-2-oxobutanoic acid <=> L-Methionine. 4-Methylthio-2-oxobutanoic acid + L-Glutamate <=> L-Methionine + 2-Oxoglutarate (R07396, EC 2.6.1.5). Catalysed by tyrosine aminotransferase: Tat (135385186).
- Dolichyl phosphate D-mannose + [Protein]-L-serine <=> (Man)1 (Ser/Thr)1. Dolichyl phosphate D-mannose + [Protein]-L-serine <=> Dolichyl phosphate + G13027 (R07620, EC 2.4.1.109). Catalysed by dolichyl-phosphate-mannose-protein mannosyltransferase: twisted (135397195).
- (GalNAc)1 (GlcA)1 (GlcNAc)1 (Man)1 (Rib-ol)2 (Xyl)1 (P)3 (Ser/Thr)1 <=> (GalNAc)1 (GlcA)1 (GlcNAc)1 (Man)1 (Rib-ol)2 (Xyl)2 (P)3 (Ser/Thr)1. G13096 + UDP-D-xylose <=> G13097 + UDP (R12297, EC 2.4.2.-). Catalysed by glycosyltransferase-like protein LARGE: 135395093.
- (GalNAc)1 (GlcA)1 (GlcNAc)1 (Man)1 (Rib-ol)2 (Xyl)2 (P)3 (Ser/Thr)1 <=> (GalNAc)1 (GlcA)2 (GlcNAc)1 (Man)1 (Rib-ol)2 (Xyl)2 (P)3 (Ser/Thr)1. G13097 + UDP-D-glucuronate <=> G13098 + UDP (R12298, EC 2.4.1.-). Catalysed by glycosyltransferase-like protein LARGE: 135395093.
- Glutaryl-CoA <=> Crotonoyl-CoA. Glutaryl-CoA + Electron-transferring flavoprotein <=> Crotonoyl-CoA + Reduced electron-transferring flavoprotein + CO2 (R02488, EC 1.3.8.6). Catalysed by glutaryl-CoA dehydrogenase: 135392611.
- alpha-D-Glucose 6-phosphate <=> beta-D-Glucose 6-phosphate (R02739, EC 5.3.1.9). Catalysed by glucose-6-phosphate isomerase: Pgi.
- Glycine <=> Ammonia. Glycine + Tetrahydrofolate + NAD+ <=> 5,10-Methylenetetrahydrofolate + Ammonia + CO2 + NADH + H+ (R01221, EC 1.4.1.27). Catalysed by dihydrolipoyl dehydrogenase: 135388288.
- UDP-glucose <=> UDP-glucuronate. UDP-glucose + H2O + 2 NAD+ <=> UDP-glucuronate + 2 NADH + 2 H+ (R00286, EC 1.1.1.22). Catalysed by UDPglucose 6-dehydrogenase: sgl (135394691).
- (GlcA)2 (GlcN)1 (GlcNAc)1 (S)2 <=> (GlcA)2 (GlcNAc)2 (S)2. Acetyl-CoA + G13037 <=> CoA + G13038 (R07815, EC 2.3.1.78). Catalysed by heparan-alpha-glucosaminide N-acetyltransferase: Hgsnat (135368394).
- (3S)-3-Hydroxyadipyl-CoA <=> 3-Oxoadipyl-CoA. (3S)-3-Hydroxyadipyl-CoA + NAD+ <=> 3-Oxoadipyl-CoA + NADH + H+ (R06941, EC 1.1.1.35). Catalysed by 3-hydroxyacyl-CoA dehydrogenase: 135368557.
- 4-Methyl-2-oxopentanoate + Thiamin diphosphate <=> 3-Methyl-1-hydroxybutyl-ThPP + CO2 (R07601, EC 1.2.4.4). Catalysed by 2-oxoisovalerate dehydrogenase E1 component subunit beta: BckdhB (135387953).
- 3-Methyl-1-hydroxybutyl-ThPP + Enzyme N6-(lipoyl)lysine <=> [Dihydrolipoyllysine-residue (2-methylpropanoyl)transferase] S-(3-methylbutanoyl)dihydrolipoyllysine + Thiamin diphosphate (R07602, EC 1.2.4.4). Catalysed by 2-oxoisovalerate dehydrogenase E1 component subunit beta: BckdhB.
- 3-Methylcrotonyl-CoA <=> 3-Methylglutaconyl-CoA. ATP + 3-Methylcrotonyl-CoA + HCO3- <=> ADP + Orthophosphate + 3-Methylglutaconyl-CoA (R04138, EC 6.4.1.4). Catalysed by 3-methylcrotonyl-CoA carboxylase beta subunit: Mccc2 (135385597).
- 3-Methylglutaconyl-CoA <=> (S)-3-Hydroxy-3-methylglutaryl-CoA. (S)-3-Hydroxy-3-methylglutaryl-CoA <=> 3-Methylglutaconyl-CoA + H2O (R02085, EC 4.2.1.18). Catalysed by methylglutaconyl-CoA hydratase: 135396789.
- D-Mannose 1-phosphate <=> GDP-mannose. GTP + D-Mannose 1-phosphate <=> Diphosphate + GDP-mannose (R00885, EC 2.7.7.13). Catalysed by mannose-1-phosphate guanylyltransferase: Gmppb (135399061).
- Oxaloacetate <=> L-Aspartate. L-Aspartate + 2-Oxoglutarate <=> Oxaloacetate + L-Glutamate (R00355, EC 2.6.1.1). Catalysed by aspartate aminotransferase, cytoplasmic: Got1 (135377297); aspartate aminotransferase, mitochondrial: Got2 (135388116).
- (6Z,9Z,12Z,15Z,18Z,21Z)-3-Oxotetracosahexaenoyl-CoA => (4Z,7Z,10Z,13Z,16Z,19Z)-Docosahexaenoyl-CoA. (4Z,7Z,10Z,13Z,16Z,19Z)-Docosahexaenoyl-CoA + Acetyl-CoA <=> CoA + (6Z,9Z,12Z,15Z,18Z,21Z)-3-Oxotetracosahexaenoyl-CoA (R07937, EC 2.3.1.176). Catalysed by sterol carrier protein 2: 135368221.
- (6Z,9Z,12Z,15Z,18Z)-3-Oxotetracosapentaenoyl-CoA => (4Z,7Z,10Z,13Z,16Z)-Docosapentaenoyl-CoA. (4Z,7Z,10Z,13Z,16Z)-Docosapentaenoyl-CoA + Acetyl-CoA <=> CoA + (6Z,9Z,12Z,15Z,18Z)-3-Oxotetracosapentaenoyl-CoA (R07953, EC 2.3.1.176). Catalysed by sterol carrier protein 2: 135368221.
- L-Gulonate <=> L-Gulono-1,4-lactone. L-Gulono-1,4-lactone + H2O <=> L-Gulonate (R02933, EC 3.1.1.17). Catalysed by gluconolactonase: 135397631.
- 2-Aminomuconate semialdehyde <=> 2-Aminomuconate. 2-Aminomuconate semialdehyde + NAD+ + H2O <=> 2-Aminomuconate + H+ + NADH (R03889, EC 1.2.1.32). Catalysed by aminomuconate-semialdehyde dehydrogenase: 135394944.
- IMP <=> Inosine. IMP + H2O <=> Inosine + Orthophosphate (R01126, EC 3.1.3.5). Catalysed by 5'-nucleotidase: 135378466.
- AMP <=> Adenosine. AMP + H2O <=> Adenosine + Orthophosphate (R00183, EC 3.1.3.5). Catalysed by 5'-nucleotidase: 135378466.
- Inosine <=> Hypoxanthine. Inosine + Orthophosphate <=> Hypoxanthine + alpha-D-Ribose 1-phosphate (R01863, EC 2.4.2.1). Catalysed by purine-nucleoside phosphorylase: 135378436.
- L-Glutamine <=> Carbamoyl phosphate. 2 ATP + L-Glutamine + HCO3- + H2O <=> 2 ADP + Orthophosphate + L-Glutamate + Carbamoyl phosphate (R00575, EC 6.3.5.5). Catalysed by carbamoyl-phosphate synthase / aspartate carbamoyltransferase / dihydroorotase: rudimentary (135399323).
- Carbamoyl phosphate <=> N-Carbamoyl-L-aspartate. Carbamoyl phosphate + L-Aspartate <=> Orthophosphate + N-Carbamoyl-L-aspartate (R01397, EC 2.1.3.2). Catalysed by carbamoyl-phosphate synthase / aspartate carbamoyltransferase / dihydroorotase: rudimentary.
- N-Carbamoyl-L-aspartate <=> (S)-Dihydroorotate. (S)-Dihydroorotate + H2O <=> N-Carbamoyl-L-aspartate (R01993, EC 3.5.2.3). Catalysed by carbamoyl-phosphate synthase / aspartate carbamoyltransferase / dihydroorotase: rudimentary.
- dTDP <=> dTTP. ATP + dTDP <=> ADP + dTTP (R02093, EC 2.7.4.6). Catalysed by nucleoside-diphosphate kinase: 135393308.
- D-Fructose 6-phosphate <=> D-Glucosamine 6-phosphate. L-Glutamine + D-Fructose 6-phosphate <=> L-Glutamate + D-Glucosamine 6-phosphate (R00768, EC 2.6.1.16). Catalysed by glutamine---fructose-6-phosphate transaminase (isomerizing): 135368889.
- Ammonia <=> L-Glutamine. ATP + L-Glutamate + Ammonia <=> ADP + Orthophosphate + L-Glutamine (R00253, EC 6.3.1.2). Catalysed by glutamine synthetase: 135368235.
- (2R)-3-Sulfolactate <=> 3-Sulfopyruvate. (2R)-3-Sulfolactate + NAD+ <=> 3-Sulfopyruvate + NADH + H+ (R07136, EC 1.1.1.37). Catalysed by malate dehydrogenase: Mdh1; malate dehydrogenase: Mdh2.
- L-Tyrosine <=> 3-(4-Hydroxyphenyl)pyruvate. L-Tyrosine + 2-Oxoglutarate <=> 3-(4-Hydroxyphenyl)pyruvate + L-Glutamate (R00734, EC 2.6.1.1, 2.6.1.5). Catalysed by tyrosine aminotransferase: Tat; aspartate aminotransferase, cytoplasmic: Got1; aspartate aminotransferase, mitochondrial: Got2.

Name of this pathway: Metabolic pathways - Ornithodoros turicata (relapsing fever tick)
KEGG pathway oti01100
Class: Pathway map
